AGORA2 Escherichia coli P0299917 6: Fructose and mannose metabolism
Organism: Escherichia coli P0299917 6
18 reactions and 16 genes.

- D-Fructose 1-phosphate ⇌ Dihydroxyacetone phosphate + D-Glyceraldehyde in the cytosol. D-Fructose 1-Phosphate D-Glyceraldehyde-3-Phosphate-Lyase (EC 4.1.2.13), encoded by ECP02999176_RS16430. Rhea 30854; KEGG R02568; MetaNetX MNXR99460.
- L-Fuculose 1-phosphate ⇌ Dihydroxyacetone phosphate + (S)-lactaldehyde in the cytosol. L-fuculose 1-phosphate aldolase (EC 4.1.2.17), encoded by ECP02999176_RS15730. MetaNetX MNXR82812.
- L-Rhamnulose 1-phosphate ⇌ Dihydroxyacetone phosphate + (S)-lactaldehyde in the cytosol. Rhamnulose-1-phosphate aldolase (EC 4.1.2.19), encoded by ECP02999176_RS21805. MetaNetX MNXR84117.
- L-fucose ⇌ L-fuculose in the cytosol. L-fucose isomerase (EC 5.3.1.25), encoded by ECP02999176_RS15740. MetaNetX MNXR2192.
- ATP + L-fuculose → ADP + L-Fuculose 1-phosphate + proton in the cytosol. L-fuculokinase (EC 2.7.1.51), encoded by ECP02999176_RS15745. MetaNetX MNXR2193.
- ATP + D-Mannose → ADP + proton + D-Mannose 6-phosphate in the cytosol. Hexokinase (D-Mannose:ATP) (EC 2.7.1.1, 2.7.1.7), no gene assigned. Rhea 11031; KEGG R01326; MetaNetX MNXR95795.
- D-Mannose 6-phosphate ⇌ D-Fructose 6-phosphate in the cytosol. Mannose-6-Phosphate Isomerase (EC 5.3.1.8), encoded by ECP02999176_RS12015 or ECP02999176_RS09700. KEGG R01819; MetaNetX MNXR101382.
- D-Mannitol 1-phosphate + Nicotinamide adenine dinucleotide ⇌ D-Fructose 6-phosphate + proton + Nicotinamide adenine dinucleotide - reduced in the cytosol. mannitol-1-phosphate 5-dehydrogenase (EC 1.1.1.17), encoded by ECP02999176_RS20155. MetaNetX MNXR83262.
- Nicotinamide adenine dinucleotide + D-Sorbitol 6-phosphate ⇌ D-Fructose 6-phosphate + proton + Nicotinamide adenine dinucleotide - reduced in the cytosol. sorbitol-6-phosphate dehydrogenase (EC 1.1.1.140), encoded by ECP02999176_RS15120. MetaNetX MNXR84172.
- D-Mannose 1-phosphate ⇌ D-Mannose 6-phosphate in the cytosol. Phosphomannomutase (EC 5.4.2.8), encoded by ECP02999176_RS12010. Rhea 11143; KEGG R01818; MetaNetX MNXR101729.
- GDP + proton + D-Mannose 1-phosphate → GDP-alpha-D-mannose(2-) + hydrogenphosphate in the cytosol. Mannose-1-Phosphate Guanylyltransferase (GDP) (EC 2.7.7.22), encoded by ECP02999176_RS12015. Rhea 12908; KEGG R00883; MetaNetX MNXR101376.
- GDP-alpha-D-mannose(2-) → GDP-4-dehydro-6-deoxy-alpha-D-mannose(2-) + Water in the cytosol. GDP-D-Mannose Dehydratase (EC 4.2.1.47), encoded by ECP02999176_RS12035. Rhea 23823; KEGG R00888; MetaNetX MNXR100377.
- GDP-4-dehydro-6-deoxy-alpha-D-mannose(2-) + proton + Nicotinamide adenine dinucleotide phosphate - reduced → GDP-L-fucose(2-) + Nicotinamide adenine dinucleotide phosphate in the cytosol. GDP-L-Fucose Synthase (EC 1.1.1.271), encoded by ECP02999176_RS12030. Rhea 18888; KEGG R05692; MetaNetX MNXR100108.
- Water + mannotriose (beta-1,4) ⇌ D-Galactose + Melibiose in the cytosol. Alpha-galactosidase (EC 3.2.1.22), encoded by ECP02999176_RS22965. MetaNetX MNXR79744.
- L-Rhamnose ⇌ L-Rhamnulose in the cytosol. L-rhamnose isomerase (EC 5.3.1.14), encoded by ECP02999176_RS21810. MetaNetX MNXR4630.
- ATP + L-Rhamnulose → ADP + proton + L-Rhamnulose 1-phosphate in the cytosol. rhamnulokinase (EC 2.7.1.5), encoded by ECP02999176_RS21815. MetaNetX MNXR4631.
- D-glucose ⇌ D-Fructose in the cytosol. xylose isomerase (EC 5.3.1.5), encoded by ECP02999176_RS19915. MetaNetX MNXR93649.
- ATP + D-Fructose → ADP + D-Fructose 6-phosphate + proton in the cytosol. Hexokinase (D-Fructose:ATP) (EC 2.7.1.1, 2.7.1.4), no gene assigned. KEGG R00867; MetaNetX MNXR100614.

Genes: ECP02999176_RS16430, ECP02999176_RS15740, ECP02999176_RS15745, ECP02999176_RS15730, ECP02999176_RS12030, ECP02999176_RS12035, ECP02999176_RS20155, ECP02999176_RS12015, ECP02999176_RS09700, ECP02999176_RS22965, ECP02999176_RS12010, ECP02999176_RS21810, ECP02999176_RS21815, ECP02999176_RS21805, ECP02999176_RS15120, ECP02999176_RS19915